# Metabolic pathways - Achromobacter sp. ES-001 (part 7 of 9)
KEGG pathway acha01100
Organism: Achromobacter sp. ES-001 (Prokaryotes > Bacteria > Betaproteobacteria > Achromobacter)
Projected from a reference pathway through KEGG orthologs, so not all of it need apply to this organism.

Further reactions
- L-erythro-4-Hydroxyglutamate <=> L-4-Hydroxyglutamate semialdehyde. L-erythro-4-Hydroxyglutamate + NADH + H+ <=> L-4-Hydroxyglutamate semialdehyde + NAD+ + H2O (R05051, EC 1.2.1.88). Catalysed by 1-pyrroline-5-carboxylate dehydrogenase: KYT87_27275; RHH-type transcriptional regulator, proline utilization regulon repressor / proline dehydrogenase / delta 1-pyrroline-5-carboxylate dehydrogenase: putA.
- (4R)-4-Hydroxy-2-oxoglutarate <=> L-erythro-4-Hydroxyglutamate. D-Aspartate + (4R)-4-Hydroxy-2-oxoglutarate <=> Oxaloacetate + L-erythro-4-Hydroxyglutamate (R05053, EC 2.6.1.21). Catalysed by D-alanine transaminase: KYT87_28780.
- Glyoxylate <=> Glycolate. Glycolate + Acceptor <=> Glyoxylate + Reduced acceptor (R00476, EC 1.1.99.14). Catalysed by glycolate dehydrogenase FAD-linked subunit: KYT87_08170; glycolate dehydrogenase FAD-binding subunit: glcE; glycolate dehydrogenase iron-sulfur subunit: glcF.
- L-Serine + Glyoxylate <=> Glycine + Hydroxypyruvate. L-Serine + Pyruvate <=> Hydroxypyruvate + L-Alanine (R00585, EC 2.6.1.51). Catalysed by alanine-glyoxylate transaminase / serine-glyoxylate transaminase / serine-pyruvate transaminase: KYT87_12705.
- Pyridoxine <=> Pyridoxine phosphate. ATP + Pyridoxine <=> ADP + Pyridoxine phosphate (R01909, EC 2.7.1.35). Catalysed by pyridoxine kinase: pdxK (KYT87_19985).
- Glycine <=> L-Threonine. L-Threonine <=> Glycine + Acetaldehyde (R00751, EC 4.1.2.48). Catalysed by threonine aldolase: KYT87_00050, KYT87_01835, ltaE (KYT87_06700).
- D-Threonine <=> Glycine. D-Threonine <=> Glycine + Acetaldehyde (R08195, EC 4.1.2.42). Catalysed by D-threonine aldolase: KYT87_00345.
- alpha-Aminopropiononitrile <=> Alanine. alpha-Aminopropiononitrile + 2 H2O <=> Alanine + Ammonia (R03542, EC 3.5.5.1). Catalysed by nitrilase: KYT87_05680.
- gamma-Amino-gamma-cyanobutanoate <=> Glutamate. gamma-Amino-gamma-cyanobutanoate + 2 H2O <=> Glutamate + Ammonia (R01887, EC 3.5.5.1). Catalysed by nitrilase: KYT87_05680.
- L-Aspartate <=> D-Aspartate (R00491, EC 5.1.1.13). Catalysed by aspartate racemase: KYT87_10310, KYT87_13805.
- Pyruvate <=> (S)-Lactate. (S)-Lactate + 2 Ferricytochrome c <=> Pyruvate + 2 Ferrocytochrome c + 2 H+ (R00196, EC 1.1.2.3). Catalysed by L-lactate dehydrogenase (cytochrome): KYT87_00070, KYT87_13905.
- Acetate <=> Acetyl-CoA. ATP + Acetate + CoA <=> ADP + Acetyl-CoA + Orthophosphate (R00229, EC 6.2.1.13). Catalysed by acetate---CoA ligase (ADP-forming): KYT87_15870, KYT87_18540, KYT87_19370, KYT87_26110.
- Acetate <=> Acetyl adenylate. ATP + Acetate <=> Diphosphate + Acetyl adenylate (R00316, EC 6.2.1.1). Catalysed by acetyl-CoA synthetase: acs, KYT87_10390, KYT87_25845.
- Acetyl adenylate <=> Acetyl-CoA. Acetyl adenylate + CoA <=> AMP + Acetyl-CoA (R00236, EC 6.2.1.1). Catalysed by acetyl-CoA synthetase: acs, KYT87_10390, KYT87_25845.
- Acetaldehyde <=> Acetate. Acetaldehyde + NAD+ + H2O <=> Acetate + NADH + H+ (R00710, EC 1.2.1.3). Catalysed by aldehyde dehydrogenase (NAD+): KYT87_10625, KYT87_25720.
- Acetaldehyde <=> Acetate. Acetaldehyde + NADP+ + H2O <=> Acetate + NADPH + H+ (R00711, EC 1.2.1.-). Catalysed by aldehyde dehydrogenase: KYT87_01630.
- Acetaldehyde <=> Phosphonoacetaldehyde. Phosphonoacetaldehyde + H2O <=> Acetaldehyde + Orthophosphate (R00747, EC 3.11.1.1). Catalysed by phosphonoacetaldehyde hydrolase: KYT87_07755.
- Methylphosphonate <=> alpha-D-Ribose 1-methylphosphonate 5-triphosphate. ATP + Methylphosphonate <=> alpha-D-Ribose 1-methylphosphonate 5-triphosphate + Adenine (R10185, EC 2.7.8.37). Catalysed by alpha-D-ribose 1-methylphosphonate 5-triphosphate synthase subunit PhnL: phnL (KYT87_22685); alpha-D-ribose 1-methylphosphonate 5-triphosphate synthase subunit PhnI: KYT87_22700; alpha-D-ribose 1-methylphosphonate 5-triphosphate synthase subunit PhnH: phnH (KYT87_22705); alpha-D-ribose 1-methylphosphonate 5-triphosphate synthase subunit PhnG: phnG (KYT87_22710).
- alpha-D-Ribose 1-methylphosphonate 5-triphosphate <=> alpha-D-Ribose 1-methylphosphonate 5-phosphate. alpha-D-Ribose 1-methylphosphonate 5-triphosphate + H2O <=> alpha-D-Ribose 1-methylphosphonate 5-phosphate + Diphosphate (R10186, EC 3.6.1.63). Catalysed by alpha-D-ribose 1-methylphosphonate 5-triphosphate diphosphatase: KYT87_22680, KYT87_22720.
- alpha-D-Ribose 1-methylphosphonate 5-phosphate <=> alpha-D-Ribose 1,2-cyclic phosphate 5-phosphate. alpha-D-Ribose 1-methylphosphonate 5-phosphate + S-Adenosyl-L-methionine + Reduced acceptor <=> alpha-D-Ribose 1,2-cyclic phosphate 5-phosphate + Methane + L-Methionine + 5'-Deoxyadenosine + Acceptor (R10204, EC 4.7.1.1). Catalysed by alpha-D-ribose 1-methylphosphonate 5-phosphate C-P lyase: KYT87_22695.
- D-Ribose 1,5-bisphosphate <=> 5-Phospho-alpha-D-ribose 1-diphosphate. D-Ribose 1,5-bisphosphate + ATP <=> 5-Phospho-alpha-D-ribose 1-diphosphate + ADP (R06836, EC 2.7.4.23). Catalysed by ribose 1,5-bisphosphokinase: phnN (KYT87_22730).
- Pyruvate <=> (R)-Lactate. (R)-Lactate + 2 Ferricytochrome c <=> Pyruvate + 2 Ferrocytochrome c + 2 H+ (R00197, EC 1.1.2.4). Catalysed by D-lactate dehydrogenase (cytochrome): KYT87_08165.
- Acetyl phosphate <=> Acetate. Acetyl phosphate + H2O <=> Acetate + Orthophosphate (R00317, EC 3.6.1.7). Catalysed by acylphosphatase: KYT87_00060.
- Pyruvate <=> Acetyl-CoA. Pyruvate + CoA + NAD+ <=> Acetyl-CoA + CO2 + NADH + H+ (R00209, EC 1.2.1.104). Catalysed by pyruvate dehydrogenase E1 component: mdeB (KYT87_06960), aceE (KYT87_10320), aceE (KYT87_11040); dihydrolipoyl dehydrogenase: lpdA, KYT87_13295; pyruvate dehydrogenase E2 component (dihydrolipoyllysine-residue acetyltransferase): aceF (KYT87_11045), KYT87_26805.
- Pyruvate <=> (S)-Lactate. (S)-Lactate + NAD+ <=> Pyruvate + NADH + H+ (R00703, EC 1.1.1.27). Catalysed by L-lactate dehydrogenase: KYT87_28180.
- Pyruvate <=> (R)-Lactate. (R)-Lactate + NAD+ <=> Pyruvate + NADH + H+ (R00704, EC 1.1.1.28). Catalysed by D-lactate dehydrogenase (quinone): dld (KYT87_11475).
- Pyruvate <=> L-Cysteine. L-Cysteine + H2O <=> Hydrogen sulfide + Pyruvate + Ammonia (R00782, EC 4.4.1.13). Catalysed by cysteine-S-conjugate beta-lyase: metC.
- L-Cystine <=> Thiocysteine. L-Cystine + H2O <=> Pyruvate + Ammonia + Thiocysteine (R02408, EC 4.4.1.13). Catalysed by cysteine-S-conjugate beta-lyase: metC.
- L-Cysteate <=> 3-Sulfopyruvate. L-Cysteate + 2-Oxoglutarate <=> 3-Sulfopyruvate + L-Glutamate (R02433, EC 2.6.1.1). Catalysed by aspartate aminotransferase: KYT87_02545, KYT87_12785, KYT87_14905, KYT87_15160.
- Pyruvate <=> D-Alanine. D-Alanine + 2-Oxoglutarate <=> Pyruvate + D-Glutamate (R01148, EC 2.6.1.21). Catalysed by D-alanine transaminase: KYT87_28780.
- D-Alanine <=> D-Alanyl-D-alanine. ATP + 2 D-Alanine <=> ADP + Orthophosphate + D-Alanyl-D-alanine (R01150, EC 6.3.2.4). Catalysed by D-alanine-D-alanine ligase: KYT87_03435.
- D-Alanine <=> O-D-Alanyl-poly(ribitol phosphate). ATP + D-Alanine + Poly(ribitol phosphate) <=> AMP + Diphosphate + O-D-Alanyl-poly(ribitol phosphate) (R02718, EC 6.1.1.13). Catalysed by D-alanine--poly(phosphoribitol) ligase subunit 1: KYT87_02695; D-alanine--poly(phosphoribitol) ligase subunit 2: KYT87_02675.
- Pyruvate <=> D-Alanine. D-Amino acid + Pyruvate <=> 2-Oxo acid + D-Alanine (R01344, EC 2.6.1.21). Catalysed by D-alanine transaminase: KYT87_28780.
- Pyruvate <=> Mercaptopyruvate. Mercaptopyruvate + Thioredoxin <=> Hydrogen sulfide + Pyruvate + Thioredoxin disulfide (R03105, EC 2.8.1.2). Catalysed by thiosulfate/3-mercaptopyruvate sulfurtransferase: KYT87_07730.
- Pyruvate <=> Acetate. Pyruvate + Ubiquinone + H2O <=> Acetate + Ubiquinol + CO2 (R03145, EC 1.2.5.1). Catalysed by pyruvate dehydrogenase (quinone): KYT87_14520.
- 3-Sulfinylpyruvate <=> 3-Sulfino-L-alanine. 3-Sulfino-L-alanine + 2-Oxoglutarate <=> 3-Sulfinylpyruvate + L-Glutamate (R02619, EC 2.6.1.1). Catalysed by aspartate aminotransferase: KYT87_02545, KYT87_12785, KYT87_14905, KYT87_15160.
- 3-Sulfino-L-alanine <=> Sulfur dioxide. 3-Sulfino-L-alanine <=> L-Alanine + Sulfur dioxide (R00863, EC 4.1.1.12). Catalysed by aspartate 4-decarboxylase: KYT87_07405.
- L-Cysteine + [Enzyme]-cysteine <=> [Enzyme]-S-sulfanylcysteine. [Enzyme]-cysteine + L-Cysteine <=> [Enzyme]-S-sulfanylcysteine + L-Alanine (R07460, EC 2.8.1.7). Catalysed by cysteine desulfurase: KYT87_16780.
- Sulfoacetaldehyde <=> Acetyl phosphate. Sulfoacetaldehyde + Orthophosphate <=> Acetyl phosphate + Sulfite (R05651, EC 2.3.3.15). Catalysed by sulfoacetaldehyde acetyltransferase: xsc (KYT87_11840).
- Taurine <=> Sulfoacetaldehyde. Taurine + H2O + 2 Ferricytochrome c <=> Sulfoacetaldehyde + Ammonia + 2 Ferrocytochrome c + 2 H+ (R01685, EC 1.4.2.-). Catalysed by taurine dehydrogenase small subunit: KYT87_11850; taurine dehydrogenase large subunit: KYT87_11855.
- Pyruvate <=> (R)-Lactate. (R)-Lactate + Quinone <=> Pyruvate + Hydroquinone (R11591, EC 1.1.5.12). Catalysed by D-lactate dehydrogenase (quinone): dld.
- Mercaptopyruvate <=> L-Cysteine. L-Cysteine + 2-Oxoglutarate <=> Mercaptopyruvate + Glutamate (R00896, EC 2.6.1.1). Catalysed by aspartate aminotransferase: KYT87_02545, KYT87_12785, KYT87_14905, KYT87_15160.
- Phosphoenolpyruvate <=> Pyruvate. Nucleoside triphosphate + Pyruvate <=> NDP + Phosphoenolpyruvate (R02320, EC 2.7.1.40). Catalysed by pyruvate kinase: pyk.
- 2-Oxoglutarate <=> Succinyl-CoA. 2-Oxoglutarate + CoA + NAD+ <=> Succinyl-CoA + CO2 + NADH + H+ (R08549, EC 1.2.1.105). Catalysed by 2-oxoglutarate dehydrogenase E1 component: KYT87_07010; dihydrolipoyl dehydrogenase: lpdA, KYT87_13295; 2-oxoglutarate dehydrogenase E2 component (dihydrolipoamide succinyltransferase): odhB.
- (3S)-Citramalyl-CoA <=> Itaconyl-CoA. (3S)-Citramalyl-CoA <=> Itaconyl-CoA + H2O (R02491, EC 4.2.1.56). Catalysed by itaconyl-CoA hydratase / mesaconyl-C4 CoA hydratase: KYT87_04020.
- (3S)-Citramalyl-CoA <=> (S)-2-Methylmalate. Succinyl-CoA + (S)-2-Methylmalate <=> Succinate + (3S)-Citramalyl-CoA (R03154, EC 2.8.3.22). Catalysed by itaconate CoA-transferase: KYT87_04025.
- Succinate semialdehyde <=> 2,4-Dihydroxyhept-2-enedioate. Succinate semialdehyde + Pyruvate <=> 2,4-Dihydroxyhept-2-enedioate (R01647, EC 4.1.2.52). Catalysed by 4-hydroxy-2-oxoheptanedioate aldolase: KYT87_11965, hpaI (KYT87_17420).
- 2-Methylpropanoyl-CoA <=> 2-Methylprop-2-enoyl-CoA. 2-Methylpropanoyl-CoA + Acceptor <=> 2-Methylprop-2-enoyl-CoA + Reduced acceptor (R02661, EC 1.3.8.1, 1.3.8.7). Catalysed by butyryl-CoA dehydrogenase: KYT87_13045; acyl-CoA dehydrogenase: KYT87_02425, KYT87_11435, KYT87_13530, KYT87_26100.
- 2-Methylprop-2-enoyl-CoA <=> (S)-3-Hydroxyisobutyryl-CoA. 2-Methylprop-2-enoyl-CoA + H2O <=> (S)-3-Hydroxyisobutyryl-CoA (R04224, EC 4.2.1.17). Catalysed by enoyl-CoA hydratase: KYT87_01755; 3-hydroxyacyl-CoA dehydrogenase / enoyl-CoA hydratase / 3-hydroxybutyryl-CoA epimerase: KYT87_18950.
- (S)-3-Hydroxyisobutyrate <=> (S)-Methylmalonate semialdehyde. (S)-3-Hydroxyisobutyrate + NAD+ <=> (S)-Methylmalonate semialdehyde + NADH + H+ (R05066, EC 1.1.1.31). Catalysed by 3-hydroxyisobutyrate dehydrogenase: mmsB (KYT87_11660), KYT87_16570.
- (S)-Methylmalonate semialdehyde <=> Propanoyl-CoA. (S)-Methylmalonate semialdehyde + CoA + NAD+ <=> Propanoyl-CoA + CO2 + NADH + H+ (R00935, EC 1.2.1.27). Catalysed by malonate-semialdehyde dehydrogenase (acetylating) / methylmalonate-semialdehyde dehydrogenase: KYT87_06655, KYT87_25335.
- (S)-Methylmalonate semialdehyde <=> Methylmalonate. (S)-Methylmalonate semialdehyde + NAD+ + H2O <=> Methylmalonate + NADH + H+ (R03869, EC 1.2.1.3). Catalysed by aldehyde dehydrogenase (NAD+): KYT87_10625, KYT87_25720.
- (S)-Methylmalonate semialdehyde <=> L-3-Aminoisobutanoate. L-Alanine + (S)-Methylmalonate semialdehyde <=> Pyruvate + L-3-Aminoisobutanoate (R04187, EC 2.6.1.18). Catalysed by beta-alanine--pyruvate transaminase: KYT87_06705, KYT87_25330.
- 2-Methylpropanoyl-CoA <=> [Dihydrolipoyllysine-residue (2-methylpropanoyl)transferase] S-(2-methylpropanoyl)dihydrolipoyllysine. 2-Methylpropanoyl-CoA + Enzyme N6-(dihydrolipoyl)lysine <=> CoA + [Dihydrolipoyllysine-residue (2-methylpropanoyl)transferase] S-(2-methylpropanoyl)dihydrolipoyllysine (R02662, EC 2.3.1.168). Catalysed by 2-oxoisovalerate dehydrogenase E2 component (dihydrolipoyl transacylase): KYT87_10685.
- D-Phenylalanine <=> Phenylpyruvate. D-Phenylalanine + H2O + Quinone <=> Phenylpyruvate + Ammonia + Hydroquinone (R01374, EC 1.4.5.1). Catalysed by D-amino-acid dehydrogenase: KYT87_08995, KYT87_10235, KYT87_13080, KYT87_18140, KYT87_24480.
- Phenylpyruvate <=> 2-Hydroxyphenylacetate. Phenylpyruvate + Oxygen <=> 2-Hydroxyphenylacetate + CO2 (R01372, EC 1.13.11.27). Catalysed by 4-hydroxyphenylpyruvate dioxygenase: hppD.
- D-Phenylalanine <=> Phenylpyruvate. D-Phenylalanine + 2-Oxoglutarate <=> Phenylpyruvate + D-Glutamate (R01582, EC 2.6.1.21). Catalysed by D-alanine transaminase: KYT87_28780.
- L-Phenylalanine <=> 2-Phenylacetamide. L-Phenylalanine + Oxygen <=> 2-Phenylacetamide + CO2 + H2O (R00690, EC 1.13.12.9). Catalysed by phenylalanine 2-monooxygenase: KYT87_02210.
- 2-Phenylacetamide <=> Phenylacetic acid. 2-Phenylacetamide + H2O <=> Phenylacetic acid + Ammonia (R02540, EC 3.5.1.4). Catalysed by amidase: KYT87_00780, KYT87_08605, KYT87_12350, KYT87_20760, KYT87_24445, KYT87_24530.
- Phenylacetic acid <=> Phenylacetaldehyde. Phenylacetaldehyde + NAD+ + H2O <=> Phenylacetic acid + NADH + H+ (R02536, EC 1.2.1.39). Catalysed by phenylacetaldehyde dehydrogenase: KYT87_08855.
- 2,5-Dihydroxybenzoate <=> Maleylpyruvate. 2,5-Dihydroxybenzoate + Oxygen <=> Maleylpyruvate (R02656, EC 1.13.11.4). Catalysed by gentisate 1,2-dioxygenase: KYT87_01965, gtdA (KYT87_26595).
- 3-Fumarylpyruvate <=> Fumarate + Pyruvate. 3-Fumarylpyruvate + H2O <=> Fumarate + Pyruvate (R01085, EC 3.7.1.20). Catalysed by fumarylpyruvate hydrolase: KYT87_08090, KYT87_26600.
- 4-Hydroxyphenylacetaldehyde <=> 4-Hydroxyphenylacetate. 4-Hydroxyphenylacetaldehyde + NAD+ + H2O <=> 4-Hydroxyphenylacetate + NADH + H+ (R02695, EC 1.2.1.39). Catalysed by phenylacetaldehyde dehydrogenase: KYT87_08855.
- Itaconate <=> Itaconyl-CoA. ATP + Itaconate + CoA <=> ADP + Orthophosphate + Itaconyl-CoA (R02404, EC 6.2.1.5). Catalysed by succinyl-CoA synthetase alpha subunit: sucD; succinyl-CoA synthetase beta subunit: sucC.
- Itaconate <=> Itaconyl-CoA. Succinyl-CoA + Itaconate <=> Succinate + Itaconyl-CoA (R02407, EC 2.8.3.-). Catalysed by itaconate CoA-transferase: KYT87_04025.
- 2-Aminomuconate <=> gamma-Oxalocrotonate. 2-Aminomuconate + H2O <=> gamma-Oxalocrotonate + Ammonia (R03887, EC 3.5.99.5). Catalysed by 2-aminomuconate deaminase: KYT87_24625.
- GTP <=> Guanosine 3'-diphosphate 5'-triphosphate. ATP + GTP <=> AMP + Guanosine 3'-diphosphate 5'-triphosphate (R00429, EC 2.7.6.5). Catalysed by GTP pyrophosphokinase: KYT87_06430; GTP diphosphokinase / guanosine-3',5'-bis(diphosphate) 3'-diphosphatase: KYT87_13460.
- Guanosine 3'-diphosphate 5'-triphosphate <=> Guanosine 3',5'-bis(diphosphate). Guanosine 3'-diphosphate 5'-triphosphate + H2O <=> Guanosine 3',5'-bis(diphosphate) + Orthophosphate (R03409, EC 3.6.1.11, 3.6.1.40). Catalysed by exopolyphosphatase / guanosine-5'-triphosphate,3'-diphosphate pyrophosphatase: ppx (KYT87_22215).
- Guanosine 3',5'-bis(diphosphate) <=> GDP. Guanosine 3',5'-bis(diphosphate) + H2O <=> GDP + Diphosphate (R00336, EC 3.1.7.2). Catalysed by GTP diphosphokinase / guanosine-3',5'-bis(diphosphate) 3'-diphosphatase: KYT87_13460.
- GDP <=> GTP. GTP + Pyruvate <=> GDP + Phosphoenolpyruvate (R00430, EC 2.7.1.40). Catalysed by pyruvate kinase: pyk.
- Xanthosine 5'-phosphate <=> Xanthosine. Xanthosine 5'-phosphate + H2O <=> Xanthosine + Orthophosphate (R02719, EC 3.1.3.5). Catalysed by 5'-nucleotidase: KYT87_26745; 5'/3'-nucleotidase: surE.
- dGTP <=> dGMP. dGTP + H2O <=> dGMP + Diphosphate (R01855, EC 3.6.1.-). Catalysed by XTP/dITP diphosphohydrolase: rdgB (KYT87_13545).
- dGTP <=> Deoxyguanosine. dGTP + H2O <=> Deoxyguanosine + Triphosphate (R01856, EC 3.1.5.1). Catalysed by dGTPase: KYT87_29035.
- Deoxyguanosine <=> dGMP. dGMP + H2O <=> Deoxyguanosine + Orthophosphate (R01968, EC 3.1.3.5). Catalysed by 5'-nucleotidase: KYT87_26745; 5'/3'-nucleotidase: surE.
- Dihydrofolate <=> Folate. Dihydrofolate + NAD+ <=> Folate + NADH + H+ (R02235, EC 1.5.1.3). Catalysed by dihydrofolate reductase: KYT87_25320.
- Folate <=> Tetrahydrofolate. Tetrahydrofolate + 2 NAD+ <=> Folate + 2 NADH + 2 H+ (R00937, EC 1.5.1.3). Catalysed by dihydrofolate reductase: KYT87_25320.
- Tetrahydrofolate <=> 10-Formyltetrahydrofolate. 10-Formyltetrahydrofolate + H2O <=> Formate + Tetrahydrofolate (R00944, EC 3.5.1.10). Catalysed by formyltetrahydrofolate deformylase: purU (KYT87_04140).
- Folinic acid <=> 5,10-Methenyltetrahydrofolate. ATP + Folinic acid + H+ <=> ADP + Orthophosphate + 5,10-Methenyltetrahydrofolate (R02301, EC 6.3.3.2). Catalysed by 5-formyltetrahydrofolate cyclo-ligase: KYT87_28410.
- Tetrahydrofolate <=> 10-Formyltetrahydrofolate. L-Methionyl-tRNA + 10-Formyltetrahydrofolate <=> Tetrahydrofolate + N-Formylmethionyl-tRNA (R03940, EC 2.1.2.9). Catalysed by methionyl-tRNA formyltransferase: fmt (KYT87_27945).
- Tetrahydrofolate <=> 5,10-Methenyltetrahydrofolate. 5'-Phosphoribosylglycinamide + 5,10-Methenyltetrahydrofolate + H2O <=> 5'-Phosphoribosyl-N-formylglycinamide + Tetrahydrofolate (R04326, EC 2.1.2.2). Catalysed by phosphoribosylglycinamide formyltransferase 1: purN.
- Folate <=> Tetrahydrofolate. Tetrahydrofolate + 2 NADP+ <=> Folate + 2 NADPH + 2 H+ (R00940, EC 1.5.1.3). Catalysed by dihydrofolate reductase: KYT87_25320.
- Dihydrofolate <=> Folate. Dihydrofolate + NADP+ <=> Folate + NADPH + H+ (R02236, EC 1.5.1.3). Catalysed by dihydrofolate reductase: KYT87_25320.
- L-Methionine <=> Methanethiol. O-Acetyl-L-homoserine + Methanethiol <=> L-Methionine + Acetate (R00651, EC 2.5.1.49). Catalysed by O-acetylhomoserine (thiol)-lyase: KYT87_08390, KYT87_15370.
- Thiosulfate <=> Sulfite. Thiosulfate + Cyanide ion <=> Sulfite + Thiocyanate (R01931, EC 2.8.1.1). Catalysed by thiosulfate/3-mercaptopyruvate sulfurtransferase: KYT87_07730.
- P1,P4-Bis(5'-adenosyl)tetraphosphate <=> ADP. P1,P4-Bis(5'-adenosyl)tetraphosphate + H2O <=> 2 ADP (R00125, EC 3.6.1.41). Catalysed by bis(5'-nucleosyl)-tetraphosphatase (symmetrical): KYT87_02570, KYT87_14340.
- AMP <=> Adenine. AMP + H2O <=> Adenine + D-Ribose 5-phosphate (R00182, EC 3.2.2.4). Catalysed by AMP nucleosidase: KYT87_13495.
- AMP <=> Adenosine. ATP + Adenosine <=> ADP + AMP (R00185, EC 2.7.1.20). Catalysed by adenosine kinase: KYT87_02665.
- Adenosine <=> Adenine. Adenosine + Orthophosphate <=> Adenine + alpha-D-Ribose 1-phosphate (R01561, EC 2.4.2.1). Catalysed by purine-nucleoside/S-methyl-5'-thioadenosine phosphorylase / adenosine deaminase: pgeF.
- AMP <=> Adenine. AMP + Diphosphate <=> Adenine + 5-Phospho-alpha-D-ribose 1-diphosphate (R00190, EC 2.4.2.7). Catalysed by adenine phosphoribosyltransferase: KYT87_28020.
- 3',5'-Cyclic AMP <=> AMP. 3',5'-Cyclic AMP + H2O <=> AMP (R00191, EC 3.1.4.53). Catalysed by 3',5'-cyclic-AMP phosphodiesterase: KYT87_00630, KYT87_01010.
- dATP <=> dADP. dATP + Pyruvate <=> dADP + Phosphoenolpyruvate (R01138, EC 2.7.1.40). Catalysed by pyruvate kinase: pyk.
- dADP <=> dAMP. ATP + dAMP <=> ADP + dADP (R01547, EC 2.7.4.3). Catalysed by adenylate kinase: adk.
- dAMP <=> Deoxyadenosine. dAMP + H2O <=> Deoxyadenosine + Orthophosphate (R02088, EC 3.1.3.5). Catalysed by 5'-nucleotidase: KYT87_26745; 5'/3'-nucleotidase: surE.
- Methanesulfonic acid <=> Sulfite. Methanesulfonic acid + Reduced FMN + Oxygen <=> FMN + Sulfite + H2O + Formaldehyde (R10206, EC 1.14.14.34, 1.14.14.5). Catalysed by FMN reductase: msuE (KYT87_12175).
- L-Methionine <=> Methanethiol. L-Methionine + H2O <=> Methanethiol + Ammonia + 2-Oxobutanoate (R00654, EC 4.4.1.11). Catalysed by methionine-gamma-lyase: KYT87_10440, KYT87_12390.
- L-Methionine <=> L-Methionine S-oxide. L-Methionine + Thioredoxin disulfide + H2O <=> L-Methionine S-oxide + Thioredoxin (R02025, EC 1.8.4.14). Catalysed by L-methionine (R)-S-oxide reductase: KYT87_28920.
- Cob(I)yrinate a,c diamide <=> Adenosyl cobyrinate a,c diamide. Cob(I)yrinate a,c diamide + ATP <=> Adenosyl cobyrinate a,c diamide + Triphosphate (R05220, EC 2.5.1.17). Catalysed by cob(I)alamin adenosyltransferase: KYT87_28680.
- 1-(5'-Phosphoribosyl)-5-amino-4-imidazolecarboxamide <=> 5-Amino-4-imidazolecarboxyamide. 1-(5'-Phosphoribosyl)-5-amino-4-imidazolecarboxamide + Diphosphate <=> 5-Amino-4-imidazolecarboxyamide + 5-Phospho-alpha-D-ribose 1-diphosphate (R04378, EC 2.4.2.7). Catalysed by adenine phosphoribosyltransferase: KYT87_28020.
- Hypoxanthine <=> Adenine. Adenine + H2O <=> Hypoxanthine + Ammonia (R01244, EC 3.5.4.2). Catalysed by adenine deaminase: KYT87_17990.
- Dimethylallyl diphosphate <=> tRNA containing 6-isopentenyladenosine. Dimethylallyl diphosphate + tRNA adenine <=> Diphosphate + tRNA containing 6-isopentenyladenosine (R01122, EC 2.5.1.75). Catalysed by tRNA dimethylallyltransferase: miaA (KYT87_04065).
- 3-Methyl-2-oxobutanoic acid <=> [Dihydrolipoyllysine-residue (2-methylpropanoyl)transferase] S-(2-methylpropanoyl)dihydrolipoyllysine. 3-Methyl-2-oxobutanoic acid + Enzyme N6-(lipoyl)lysine <=> [Dihydrolipoyllysine-residue (2-methylpropanoyl)transferase] S-(2-methylpropanoyl)dihydrolipoyllysine + CO2 (R01701, EC 1.2.4.4). Catalysed by 2-oxoisovalerate dehydrogenase E1 component subunit alpha: KYT87_10675; 2-oxoisovalerate dehydrogenase E1 component subunit beta: KYT87_10680; 2-oxoisovalerate dehydrogenase E1 component: KYT87_26795.
- 2-Oxobutanoate <=> 2-(alpha-Hydroxypropyl)thiamine diphosphate. 2-Oxobutanoate + Thiamin diphosphate <=> 2-(alpha-Hydroxypropyl)thiamine diphosphate + CO2 (R10996, EC 1.2.4.4). Catalysed by 2-oxoisovalerate dehydrogenase E1 component subunit alpha: KYT87_10675; 2-oxoisovalerate dehydrogenase E1 component subunit beta: KYT87_10680; 2-oxoisovalerate dehydrogenase E1 component: KYT87_26795.
- 2-(alpha-Hydroxypropyl)thiamine diphosphate <=> Enzyme N6-(S-propyldihydrolipoyl)lysine. 2-(alpha-Hydroxypropyl)thiamine diphosphate + Enzyme N6-(lipoyl)lysine <=> Enzyme N6-(S-propyldihydrolipoyl)lysine + Thiamin diphosphate (R10997, EC 1.2.4.4). Catalysed by 2-oxoisovalerate dehydrogenase E1 component subunit alpha: KYT87_10675; 2-oxoisovalerate dehydrogenase E1 component subunit beta: KYT87_10680; 2-oxoisovalerate dehydrogenase E1 component: KYT87_26795.
- (S)-3-Methyl-2-oxopentanoic acid <=> [Dihydrolipoyllysine-residue (2-methylpropanoyl)transferase] S-(2-methylbutanoyl)dihydrolipoyllysine. (S)-3-Methyl-2-oxopentanoic acid + Enzyme N6-(lipoyl)lysine <=> [Dihydrolipoyllysine-residue (2-methylpropanoyl)transferase] S-(2-methylbutanoyl)dihydrolipoyllysine + CO2 (R04225, EC 1.2.4.4). Catalysed by 2-oxoisovalerate dehydrogenase E1 component subunit alpha: KYT87_10675; 2-oxoisovalerate dehydrogenase E1 component subunit beta: KYT87_10680; 2-oxoisovalerate dehydrogenase E1 component: KYT87_26795.
- (S)-2-Methylbutanoyl-CoA <=> [Dihydrolipoyllysine-residue (2-methylpropanoyl)transferase] S-(2-methylbutanoyl)dihydrolipoyllysine. (S)-2-Methylbutanoyl-CoA + Enzyme N6-(dihydrolipoyl)lysine <=> CoA + [Dihydrolipoyllysine-residue (2-methylpropanoyl)transferase] S-(2-methylbutanoyl)dihydrolipoyllysine (R03174, EC 2.3.1.168). Catalysed by 2-oxoisovalerate dehydrogenase E2 component (dihydrolipoyl transacylase): KYT87_10685.
- D-Fructose 1-phosphate <=> Glycerone phosphate. D-Fructose 1-phosphate <=> Glycerone phosphate + D-Glyceraldehyde (R02568, EC 4.1.2.13). Catalysed by fructose-bisphosphate aldolase, class II: fba.
- D-Mannose <=> D-Mannose 6-phosphate. Protein N(pi)-phospho-L-histidine + D-Mannose <=> Protein histidine + D-Mannose 6-phosphate (R02630, EC 2.7.1.191). Catalysed by mannose PTS system EIIA component: KYT87_09880.
- alpha-D-Glucose <=> beta-D-Glucose (R01602, EC 5.1.3.3). Catalysed by aldose 1-epimerase: KYT87_19410.
- CTP <=> CMP. CTP + H2O <=> CMP + Diphosphate (R00515, EC 3.6.1.-). Catalysed by nucleoside triphosphate pyrophosphatase: KYT87_08770.
- CMP <=> Cytidine. CMP + H2O <=> Cytidine + Orthophosphate (R00511, EC 3.1.3.5). Catalysed by 5'-nucleotidase: KYT87_26745; 5'/3'-nucleotidase: surE.
- Uracil <=> Cytosine. Cytosine + H2O <=> Uracil + Ammonia (R00974, EC 3.5.4.1). Catalysed by cytosine/creatinine deaminase: KYT87_00200.
- CDP <=> CMP. ATP + CMP <=> ADP + CDP (R00512, EC 2.7.4.25). Catalysed by CMP/dCMP kinase: cmk (KYT87_07335).
- dCTP <=> dUTP. dCTP + H2O <=> dUTP + Ammonia (R02325, EC 3.5.4.13). Catalysed by dCTP deaminase: dcd (KYT87_25435).
- dUDP <=> dUMP. ATP + dUMP <=> ADP + dUDP (R02098, EC 2.7.4.9). Catalysed by dTMP kinase: tmk.
- (S)-5-Amino-3-oxohexanoic acid <=> L-3-Aminobutyryl-CoA. (S)-5-Amino-3-oxohexanoic acid + Acetyl-CoA <=> L-3-Aminobutyryl-CoA + Acetoacetate (R10564, EC 2.3.1.247). Catalysed by 3-keto-5-aminohexanoate cleavage enzyme: KYT87_25975.
- D-Lysine <=> 6-Amino-2-oxohexanoate. D-Lysine + 2-Oxo acid <=> 6-Amino-2-oxohexanoate + D-Amino acid (R02851, EC 2.6.1.21). Catalysed by D-alanine transaminase: KYT87_28780.
- D-Serine <=> Pyruvate. D-Serine <=> Pyruvate + Ammonia (R00221, EC 4.3.1.18). Catalysed by D-serine dehydratase: KYT87_24520.
- L-Serine <=> Dehydroalanine. L-Serine <=> Dehydroalanine + H2O (R00590, EC 4.3.1.17). Catalysed by L-serine dehydratase: KYT87_07715.
- L-Serine <=> 5,10-Methylenetetrahydromethanopterin. L-Serine + 5,6,7,8-Tetrahydromethanopterin <=> 5,10-Methylenetetrahydromethanopterin + Glycine + H2O (R09099, EC 2.1.2.1). Catalysed by glycine hydroxymethyltransferase: KYT87_02860, KYT87_05160.
- N-Acetyl-D-glucosamine <=> N-Acetyl-alpha-D-glucosamine 1-phosphate. N-Acetyl-D-glucosamine + ATP <=> N-Acetyl-alpha-D-glucosamine 1-phosphate + ADP (R08968, EC 2.7.1.162, 2.7.1.-). Catalysed by N-acetylmuramate 1-kinase: KYT87_03845.
- Chitobiose <=> N-Acetyl-D-glucosamine. Chitobiose + H2O <=> 2 N-Acetyl-D-glucosamine (R00022, EC 3.2.1.52). Catalysed by beta-N-acetylhexosaminidase: nagZ (KYT87_18365).
- Uroporphyrinogen I <=> Coproporphyrinogen I. Uroporphyrinogen I <=> Coproporphyrinogen I + 4 CO2 (R04972, EC 4.1.1.37). Catalysed by uroporphyrinogen decarboxylase: hemE.
- Heme <=> Heme O. Heme + H2O + trans,trans-Farnesyl diphosphate <=> Heme O + Diphosphate (R07411, EC 2.5.1.141). Catalysed by heme o synthase: cyoE (KYT87_01070).
- Heme O <=> Heme A. Heme O + H2O + 2 Acceptor <=> Heme A + 2 Reduced acceptor (R07412, EC 1.17.99.9). Catalysed by heme a synthase: KYT87_01065.
- Hydroxyproline <=> L-1-Pyrroline-3-hydroxy-5-carboxylate. Hydroxyproline + NAD+ <=> L-1-Pyrroline-3-hydroxy-5-carboxylate + NADH + H+ (R03291, EC 1.5.1.2). Catalysed by pyrroline-5-carboxylate reductase: proC.
- Hydroxyproline <=> L-1-Pyrroline-3-hydroxy-5-carboxylate. Hydroxyproline + NADP+ <=> L-1-Pyrroline-3-hydroxy-5-carboxylate + NADPH + H+ (R03293, EC 1.5.1.2). Catalysed by pyrroline-5-carboxylate reductase: proC.
- L-Proline <=> D-Proline (R01255, EC 5.1.1.4). Catalysed by proline racemase: KYT87_20920.
- alpha-D-Ribose 1-phosphate <=> D-Ribose 5-phosphate (R01057, EC 5.4.2.2). Catalysed by phosphomannomutase / phosphoglucomutase: KYT87_18840, KYT87_25245.
- UMP <=> UTP. UTP + H2O <=> UMP + Diphosphate (R00662, EC 3.6.1.-). Catalysed by nucleoside triphosphate pyrophosphatase: KYT87_08770; UTP pyrophosphatase: KYT87_11485.
- UMP <=> Uridine. UMP + H2O <=> Uridine + Orthophosphate (R00963, EC 3.1.3.5). Catalysed by 5'-nucleotidase: KYT87_26745; 5'/3'-nucleotidase: surE.
- UMP <=> Uracil. UMP + Diphosphate <=> Uracil + 5-Phospho-alpha-D-ribose 1-diphosphate (R00966, EC 2.4.2.9). Catalysed by uracil phosphoribosyltransferase: upp (KYT87_22950).
- Thiamin diphosphate <=> Thiamin monophosphate. Thiamin diphosphate + H2O <=> Thiamin monophosphate + Orthophosphate (R00615, EC 3.6.1.-). Catalysed by ribosome biogenesis GTPase / thiamine phosphate phosphatase: rsgA.
- Thiamin diphosphate <=> Thiamin triphosphate. Thiamin diphosphate + ADP <=> Thiamin triphosphate + AMP (R11319, EC 2.7.4.3). Catalysed by adenylate kinase: adk.
- 1-Phosphatidyl-D-myo-inositol <=> Inositol 1-phosphate. 1-Phosphatidyl-D-myo-inositol + H2O <=> Inositol 1-phosphate + 1,2-Diacyl-sn-glycerol (R03332, EC 3.1.4.3). Catalysed by phospholipase C: KYT87_06345, KYT87_08625, KYT87_10825, KYT87_25030.
- Inositol 1-phosphate <=> myo-Inositol. Inositol 1-phosphate + H2O <=> myo-Inositol + Orthophosphate (R01185, EC 3.1.3.25). Catalysed by myo-inositol-1(or 4)-monophosphatase: KYT87_03545, KYT87_19200.
- 4-Hydroxybenzoate <=> 4-Hydroxybenzaldehyde. 4-Hydroxybenzaldehyde + NAD+ + H2O <=> 4-Hydroxybenzoate + NADH + H+ (R01293, EC 1.2.1.28). Catalysed by benzaldehyde dehydrogenase (NAD): KYT87_20590.
- 4-Hydroxybenzoate <=> 3,4-Dihydroxybenzoate. 4-Hydroxybenzoate + Oxygen + NADPH + H+ <=> 3,4-Dihydroxybenzoate + NADP+ + H2O (R01298, EC 1.14.13.2). Catalysed by p-hydroxybenzoate 3-monooxygenase: KYT87_20585.
- 2-Polyprenyl-6-methoxyphenol <=> 2-Polyprenyl-6-methoxy-1,4-benzoquinone. 2-Polyprenyl-6-methoxyphenol + Oxygen <=> 2-Polyprenyl-6-methoxy-1,4-benzoquinone + H2O (R08773, EC 1.14.13.-). Catalysed by 2-octaprenyl-6-methoxyphenol hydroxylase: KYT87_04470.
- 2-Polyprenyl-6-methoxy-1,4-benzoquinone <=> 2-Polyprenyl-3-methyl-6-methoxy-1,4-benzoquinone. 2-Polyprenyl-6-methoxy-1,4-benzoquinone + S-Adenosyl-L-methionine <=> 2-Polyprenyl-3-methyl-6-methoxy-1,4-benzoquinone + S-Adenosyl-L-homocysteine (R08774). Catalysed by demethylmenaquinone methyltransferase / 2-methoxy-6-polyprenyl-1,4-benzoquinol methylase: ubiE.
